Phenylalanine, tyrosine and tryptophan biosynthesis in Lacticaseibacillus casei
Subsystem of Lactobacillus casei KL1-Liu (Tjmoutinho/Lactobacillus), a genome-scale metabolic model of Lacticaseibacillus casei. It holds 7 reactions and 10 genes.
The model file names no subsystems; reactions are grouped by the subsystem or pathway that their identifiers have in BiGG, VMH, KEGG or MetaCyc, so a group may be only a fragment of its pathway.

- NADP + Shikimate <=> NADPH + H+ + 3-Dehydroshikimate in the cytosol. Shikimate:NADP+ 3-oxidoreductase (EC 1.1.1.25, 1.1.1.282), encoded by 1582_._26_._peg_._2224 or 1582_._26_._peg_._2226.
- Oxaloacetate + Pretyrosine <=> L-Aspartate + Prephenate in the cytosol. L-arogenate:2-oxoglutarate aminotransferase (EC 2.6.1.57, 2.6.1.78), encoded by 1582_._26_._peg_._1260 or 1582_._26_._peg_._2654.
- Anthranilate + PRPP => PPi + H+ + N-5-phosphoribosyl-anthranilate in the cytosol. N-(5-Phospho-D-ribosyl)anthranilate:pyrophosphate phosphoribosyl-transferase (EC 2.4.2.18), encoded by 1582_._26_._peg_._2759.
- N-5-phosphoribosyl-anthranilate <=> 1-(2-carboxyphenylamino)-1-deoxyribulose 5-phosphate in the cytosol. N-(5-Phospho-beta-D-ribosyl)anthranilate ketol-isomerase (EC 5.3.1.24), encoded by 1582_._26_._peg_._2524.
- H+ + 1-(2-carboxyphenylamino)-1-deoxyribulose 5-phosphate => H2O + CO2 + Indoleglycerol phosphate in the cytosol. 1-(2-Carboxyphenylamino)-1-deoxy-D-ribulose-5-phosphate carboxy-lyase(cyclizing) (EC 4.1.1.48), encoded by 1582_._26_._peg_._2525 or 1582_._26_._peg_._2758.
- Indoleglycerol phosphate <=> Glyceraldehyde3-phosphate + indol in the cytosol. (1S,2R)-1-C-(indol-3-yl)glycerol 3-phosphate D-glyceraldehyde-3-phosphate-lyase (EC 4.1.2.8, 4.2.1.20), encoded by 1582_._26_._peg_._2522 and 1582_._26_._peg_._2523.
- L-Serine + indol => H2O + L-Tryptophan in the cytosol. L-serine hydro-lyase (adding indole; L-tryptophan-forming) (EC 4.2.1.122, 4.2.1.20), encoded by 1582_._26_._peg_._2522 and 1582_._26_._peg_._2523.

Genes: 1582_._26_._peg_._2522, 1582_._26_._peg_._2523, 1582_._26_._peg_._2224, 1582_._26_._peg_._2226, 1582_._26_._peg_._1260, 1582_._26_._peg_._2654, 1582_._26_._peg_._2524, 1582_._26_._peg_._2759, 1582_._26_._peg_._2525, 1582_._26_._peg_._2758